Metabolic pathways - Malassezia globosa (part 7 of 7)
KEGG pathway mgl01100
Organism: Malassezia globosa (Eukaryotes > Fungi > Basidiomycetes > Malasseziomycetes)
Derived from the reference map by orthology, which does not show that the pathway is active here.

## Further reactions
- Glutathione <=> Cys-Gly. Glutathione + H2O <=> Cys-Gly + L-Glutamate (R00494, EC 3.4.19.13). Catalysed by gamma-glutamyltranspeptidase / glutathione hydrolase: MGL_0458.
- Cys-Gly <=> Glycine + L-Cysteine. Cys-Gly + H2O <=> L-Cysteine + Glycine (R00899, EC 3.4.11.1, 3.4.13.-). Catalysed by cytosol aminopeptidase: MGL_1318; Cys-Gly metallodipeptidase DUG1: MGL_2384.
- Glutathione <=> (5-L-Glutamyl)-L-amino acid. Glutathione + L-Amino acid <=> Cys-Gly + (5-L-Glutamyl)-L-amino acid (R01262, EC 2.3.2.2). Catalysed by gamma-glutamyltranspeptidase / glutathione hydrolase: MGL_0458.
- Glutathione <=> R-S-Glutathione. RX + Glutathione <=> Halide + R-S-Glutathione (R03522, EC 2.5.1.18). Catalysed by glutathione S-transferase: MGL_2109, MGL_3875.
- R-S-Glutathione <=> R-S-Cysteinylglycine. R-S-Glutathione + H2O <=> R-S-Cysteinylglycine + L-Glutamate (R03916, EC 2.3.2.2). Catalysed by gamma-glutamyltranspeptidase / glutathione hydrolase: MGL_0458.
- R-S-Cysteinylglycine <=> S-Substituted L-cysteine. R-S-Cysteinylglycine + H2O <=> S-Substituted L-cysteine + Glycine (R04951, EC 3.4.11.1, 3.4.13.-). Catalysed by cytosol aminopeptidase: MGL_1318; Cys-Gly metallodipeptidase DUG1: MGL_2384.
- Glutathione disulfide <=> Glutathione. 2 Glutathione + NADP+ <=> Glutathione disulfide + NADPH + H+ (R00115, EC 1.8.1.7). Catalysed by glutathione reductase (NADPH): MGL_1130.
- Glutathione <=> 5-Oxoproline + Cys-Gly. Glutathione <=> Cys-Gly + 5-Oxoproline (R11861, EC 4.3.2.7). Catalysed by glutathione-specific gamma-glutamylcyclotransferase: MGL_2101.
- Glutathione disulfide <=> Glutathione. 2 Glutathione + ROOH <=> Glutathione disulfide + H2O + ROH (R12578, EC 1.11.1.27). Catalysed by glutaredoxin/glutathione-dependent peroxiredoxin: MGL_0914.
- Dolichyl diphosphate <=> Dolichyl phosphate. Dolichyl diphosphate + H2O <=> Dolichyl phosphate + Orthophosphate (R01004, EC 3.6.1.43). Catalysed by dolichyldiphosphatase: MGL_2382.
- Peptide <=> L-Proline. Peptide + H2O <=> L-Proline + Peptide (R00135, EC 3.4.11.5). Catalysed by cytosol aminopeptidase: MGL_1318.
- Pyridoxal <=> Pyridoxal phosphate. Pyridoxal phosphate + H2O <=> Pyridoxal + Orthophosphate (R00173, EC 3.1.3.74). Catalysed by pyridoxal phosphate phosphatase PHOSPHO2: MGL_1592.
- L-Asparagine <=> L-Aspartate. ATP + L-Aspartate + L-Glutamine + H2O <=> AMP + Diphosphate + L-Asparagine + L-Glutamate (R00578, EC 6.3.5.4). Catalysed by asparagine synthase (glutamine-hydrolysing): MGL_0551.
- ITP <=> IDP. ITP + H2O <=> IDP + Orthophosphate (R00719, EC 3.6.1.5). Catalysed by Golgi apyrase: MGL_2670.
- IDP <=> IMP. IDP + H2O <=> IMP + Orthophosphate (R00961, EC 3.6.1.5). Catalysed by Golgi apyrase: MGL_2670.
- ITP <=> IMP. ITP + H2O <=> IMP + Diphosphate (R00720, EC 3.6.1.66). Catalysed by XTP/dITP diphosphohydrolase: MGL_3397.
- ITP <=> IDP. ATP + IDP <=> ADP + ITP (R00722, EC 2.7.4.6). Catalysed by nucleoside-diphosphate kinase: MGL_0082, MGL_0723.
- Ethanol <=> Acetaldehyde. Ethanol + NAD+ <=> Acetaldehyde + NADH + H+ (R00754, EC 1.1.1.1). Catalysed by S-(hydroxymethyl)glutathione dehydrogenase / alcohol dehydrogenase: MGL_0044.
- 2-(alpha-Hydroxyethyl)thiamine diphosphate <=> Acetaldehyde. Acetaldehyde + Thiamin diphosphate <=> 2-(alpha-Hydroxyethyl)thiamine diphosphate (R00755, EC 4.1.1.1). Catalysed by pyruvate decarboxylase: MGL_0408, MGL_4147, MGL_4153, MGL_4159.
- Dolichyl phosphate D-mannose <=> GDP-mannose + Dolichyl phosphate. GDP-mannose + Dolichyl phosphate <=> GDP + Dolichyl phosphate D-mannose (R01009, EC 2.4.1.83). Catalysed by dolichol-phosphate mannosyltransferase: MGL_2948.
- D-Ribose <=> D-Ribose 5-phosphate. ATP + D-Ribose <=> ADP + D-Ribose 5-phosphate (R01051, EC 2.7.1.15). Catalysed by ribokinase: MGL_4124.
- ADP-ribose <=> D-Ribose 5-phosphate. ADP-ribose + H2O <=> AMP + D-Ribose 5-phosphate (R01054, EC 3.6.1.13, 3.6.1.-). Catalysed by ADP-ribose diphosphatase: MGL_2416.
- 2-Oxosuccinamate <=> Oxaloacetate. 2-Oxosuccinamate + H2O <=> Oxaloacetate + Ammonia (R00348, EC 3.5.1.3). Catalysed by omega-amidase: MGL_0639.
- Acyl-[acyl-carrier protein] <=> trans-2,3-Dehydroacyl-[acyl-carrier protein]. Acyl-[acyl-carrier protein] + NADP+ <=> trans-2,3-Dehydroacyl-[acyl-carrier protein] + NADPH + H+ (R01404, EC 1.3.1.10, 1.3.1.104). Catalysed by fatty acid synthase, animal type: MGL_1024.
- D-Arabinono-1,4-lactone <=> D-Arabinose. D-Arabinose + NAD+ <=> D-Arabinono-1,4-lactone + NADH + H+ (R01574, EC 1.1.1.116). Catalysed by D-arabinose 1-dehydrogenase: MGL_4180.
- Deoxycytidine <=> dCMP. dCMP + H2O <=> Deoxycytidine + Orthophosphate (R01664, EC 3.1.3.5). Catalysed by 5'-nucleotidase: MGL_0509.
- Pyridoxal <=> Pyridoxamine. Pyridoxamine + H2O + Oxygen <=> Pyridoxal + Ammonia + Hydrogen peroxide (R01710, EC 1.4.3.5). Catalysed by pyridoxamine 5'-phosphate oxidase: MGL_1830.
- Pyridoxal <=> Pyridoxine. Pyridoxine + Oxygen <=> Pyridoxal + Hydrogen peroxide (R01711, EC 1.4.3.5). Catalysed by pyridoxamine 5'-phosphate oxidase: MGL_1830.
- (R)-S-Lactoylglutathione <=> (R)-Lactate. (R)-S-Lactoylglutathione + H2O <=> Glutathione + (R)-Lactate (R01736, EC 3.1.2.6). Catalysed by hydroxyacylglutathione hydrolase: MGL_4086.
- O-Acetyl-L-homoserine <=> L-Homoserine. Acetyl-CoA + L-Homoserine <=> CoA + O-Acetyl-L-homoserine (R01776, EC 2.3.1.31). Catalysed by homoserine O-acetyltransferase/O-succinyltransferase: MGL_2541.
- D-Glucosamine <=> D-Glucosamine 6-phosphate. ATP + D-Glucosamine <=> ADP + D-Glucosamine 6-phosphate (R01961, EC 2.7.1.1). Catalysed by hexokinase: MGL_1289.
- O-Acetyl-L-homoserine <=> L-Homocysteine. O-Acetyl-L-homoserine + Thiosulfate + Thioredoxin + H+ <=> L-Homocysteine + Sulfite + Thioredoxin disulfide + Acetate (R02026). Catalysed by cystathionine gamma-synthase: MGL_0526, MGL_0703.
- Imidazole-4-acetaldehyde <=> Imidazole-4-acetate. Imidazole-4-acetaldehyde + NAD+ + H2O <=> Imidazole-4-acetate + NADH + H+ (R04065, EC 1.2.1.3). Catalysed by aldehyde dehydrogenase (NAD+): MGL_1733, MGL_3017.
- 5alpha-Pregnane-3,20-dione <=> Progesterone. 5alpha-Pregnane-3,20-dione + NADP+ <=> Progesterone + NADPH + H+ (R02208, EC 1.3.1.22). Catalysed by 3-oxo-5-alpha-steroid 4-dehydrogenase 1: MGL_3451.
- Arachidonate <=> Phosphatidylcholine. Phosphatidylcholine + H2O <=> 1-Acyl-sn-glycero-3-phosphocholine + Arachidonate (R01317, EC 3.1.1.4). Catalysed by cytosolic phospholipase A2: MGL_1512.
- Nicotinamide-beta-riboside <=> Nicotinamide D-ribonucleotide. Nicotinamide D-ribonucleotide + H2O <=> Nicotinamide-beta-riboside + Orthophosphate (R02323, EC 3.1.3.5, 3.1.3.-). Catalysed by 5'-nucleotidase: MGL_0509; pyrimidine and pyridine-specific 5'-nucleotidase: MGL_4044.
- Nicotinamide D-ribonucleotide <=> NAD+. NAD+ + H2O <=> AMP + Nicotinamide D-ribonucleotide (R00103, EC 3.6.1.22). Catalysed by NAD+ diphosphatase: MGL_1740.
- Nicotinamide D-ribonucleotide <=> NAD+. ATP + Nicotinamide D-ribonucleotide <=> Diphosphate + NAD+ (R00137, EC 2.7.7.1, 2.7.7.18). Catalysed by nicotinamide mononucleotide adenylyltransferase: MGL_2248; nicotinamide-nucleotide adenylyltransferase: MGL_1432.
- Nicotinamide-beta-riboside <=> Nicotinamide D-ribonucleotide. ATP + Nicotinamide-beta-riboside <=> ADP + Nicotinamide D-ribonucleotide (R02324, EC 2.7.1.22). Catalysed by nicotinamide/nicotinate riboside kinase: MGL_1742.
- Deoxyuridine <=> dUMP. dUMP + H2O <=> Deoxyuridine + Orthophosphate (R02102, EC 3.1.3.5). Catalysed by 5'-nucleotidase: MGL_0509.
- Cinnamoyl-CoA <=> trans-Cinnamate. ATP + trans-Cinnamate + CoA <=> AMP + Diphosphate + Cinnamoyl-CoA (R02255, EC 6.2.1.12). Catalysed by 4-coumarate--CoA ligase: MGL_0744, MGL_2075.
- (R)-Lactaldehyde <=> Methylglyoxal. (R)-Lactaldehyde + NAD+ <=> Methylglyoxal + NADH + H+ (R02527, EC 1.1.1.79). Catalysed by glyoxylate/hydroxypyruvate reductase: MGL_3541.
- (R)-S-Lactoylglutathione <=> Methylglyoxal. (R)-S-Lactoylglutathione <=> Glutathione + Methylglyoxal (R02530, EC 4.4.1.5). Catalysed by lactoylglutathione lyase: MGL_1213.
- N-Trimethyl-2-aminoethylphosphonate <=> CMP-N-trimethyl-2-aminoethylphosphonate. CTP + N-Trimethyl-2-aminoethylphosphonate <=> Diphosphate + CMP-N-trimethyl-2-aminoethylphosphonate (R02590, EC 2.7.7.15). Catalysed by choline-phosphate cytidylyltransferase: MGL_0984.
- beta-D-Fructose 6-phosphate <=> alpha-D-Glucose 6-phosphate. alpha-D-Glucose 6-phosphate <=> beta-D-Fructose 6-phosphate (R02740, EC 5.3.1.9). Catalysed by glucose-6-phosphate isomerase: MGL_0511.
- 2-Deoxy-D-ribose 5-phosphate <=> Deoxyribose. 2-Deoxy-D-ribose 5-phosphate + ADP <=> Deoxyribose + ATP (R02750, EC 2.7.1.15). Catalysed by ribokinase: MGL_4124.
- XTP <=> Xanthosine 5'-phosphate. XTP + H2O <=> Xanthosine 5'-phosphate + Diphosphate (R02720, EC 3.6.1.66). Catalysed by XTP/dITP diphosphohydrolase: MGL_3397.
- Pantetheine <=> Pantetheine 4'-phosphate. ATP + Pantetheine <=> ADP + Pantetheine 4'-phosphate (R02971, EC 2.7.1.33). Catalysed by type II pantothenate kinase: MGL_2307.
- Leukotriene B4 <=> Leukotriene A4. Leukotriene A4 + H2O <=> Leukotriene B4 (R03057, EC 3.3.2.6). Catalysed by leukotriene-A4 hydrolase: MGL_3296.
- O-Acetyl-L-homoserine <=> L-Cystathionine. O-Acetyl-L-homoserine + L-Cysteine <=> L-Cystathionine + Acetate (R03217, EC 2.5.1.48). Catalysed by cystathionine gamma-synthase: MGL_0526, MGL_0703.
- 4-Trimethylammoniobutanal <=> 4-Trimethylammoniobutanoate. 4-Trimethylammoniobutanal + NAD+ + H2O <=> 4-Trimethylammoniobutanoate + NADH + H+ (R03283, EC 1.2.1.3). Catalysed by aldehyde dehydrogenase (NAD+): MGL_1733, MGL_3017.
- Pseudouridine <=> Pseudouridine 5'-phosphate. ATP + Pseudouridine <=> ADP + Pseudouridine 5'-phosphate (R03315, EC 2.7.1.83). Catalysed by pseudouridylate synthase / pseudouridine kinase: MGL_0689.
- 2-Hydroxyglutarate <=> 2-Oxoglutarate. 2-Hydroxyglutarate + FAD <=> 2-Oxoglutarate + FADH2 (R03534, EC 1.1.99.2). Catalysed by 2-hydroxyglutarate dehydrogenase: MGL_4098.
- Carbamate <=> Carbamoyl phosphate. ATP + Carbamate <=> ADP + Carbamoyl phosphate (R01395, EC 6.3.5.5). Catalysed by carbamoyl-phosphate synthase large subunit: MGL_1974; carbamoyl-phosphate synthase small subunit: MGL_1700; carbamoyl-phosphate synthase / aspartate carbamoyltransferase: MGL_1489.
- Linoleate <=> Phosphatidylcholine. Phosphatidylcholine + H2O <=> 1-Acyl-sn-glycero-3-phosphocholine + Linoleate (R07064, EC 3.1.1.4). Catalysed by cytosolic phospholipase A2: MGL_1512.
- Glutaminyl-tRNA <=> L-Glutamine. ATP + L-Glutamine + tRNA(Gln) <=> AMP + Diphosphate + Glutaminyl-tRNA (R03652, EC 6.1.1.18). Catalysed by glutaminyl-tRNA synthetase: MGL_1647.
- Tryparedoxin <=> Tryparedoxin disulfide. 2'-Deoxyribonucleoside diphosphate + Tryparedoxin disulfide + H2O <=> Ribonucleoside diphosphate + Tryparedoxin (R08363, EC 1.17.4.1). Catalysed by ribonucleoside-diphosphate reductase subunit M1: MGL_1749; ribonucleoside-diphosphate reductase subunit M2: MGL_1758.
- Protein lysine <=> Protein N6-methyl-L-lysine. Protein lysine + S-Adenosyl-L-methionine <=> Protein N6-methyl-L-lysine + S-Adenosyl-L-homocysteine (R03875, EC 2.1.1.359, 2.1.1.360). Catalysed by [histone H3]-lysine79 N-trimethyltransferase: MGL_1909; [histone H3]-lysine36 N-trimethyltransferase: MGL_3860.
- Protein N6-methyl-L-lysine <=> Protein N6,N6-dimethyl-L-lysine. S-Adenosyl-L-methionine + Protein N6-methyl-L-lysine <=> S-Adenosyl-L-homocysteine + Protein N6,N6-dimethyl-L-lysine (R04866, EC 2.1.1.359, 2.1.1.360, 2.1.1.362). Catalysed by [histone H3]-lysine79 N-trimethyltransferase: MGL_1909; [histone H4]-N-methyl-L-lysine20 N-methyltransferase: MGL_1066; [histone H3]-lysine36 N-trimethyltransferase: MGL_3860.
- Protein N6,N6-dimethyl-L-lysine <=> Protein N6,N6,N6-trimethyl-L-lysine. S-Adenosyl-L-methionine + Protein N6,N6-dimethyl-L-lysine <=> S-Adenosyl-L-homocysteine + Protein N6,N6,N6-trimethyl-L-lysine (R04867, EC 2.1.1.359, 2.1.1.360). Catalysed by [histone H3]-lysine79 N-trimethyltransferase: MGL_1909; [histone H3]-lysine36 N-trimethyltransferase: MGL_3860.
- Glutaminyl-tRNA <=> L-Glutamyl-tRNA(Gln). Glutaminyl-tRNA + L-Glutamate + Orthophosphate + ADP <=> L-Glutamyl-tRNA(Gln) + L-Glutamine + ATP + H2O (R03905, EC 6.3.5.7). Catalysed by aspartyl-tRNA(Asn)/glutamyl-tRNA(Gln) amidotransferase subunit A: MGL_2389; aspartyl-tRNA(Asn)/glutamyl-tRNA(Gln) amidotransferase subunit B: MGL_3290.
- 3-Hydroxyisovaleryl-CoA <=> 3-Methylcrotonyl-CoA. 3-Hydroxyisovaleryl-CoA <=> 3-Methylcrotonyl-CoA + H2O (R04137, EC 4.2.1.17). Catalysed by enoyl-CoA hydratase: MGL_0414.
- (2S,3S)-3-Hydroxy-2-methylbutanoyl-CoA <=> 2-Methylacetoacetyl-CoA. (2S,3S)-3-Hydroxy-2-methylbutanoyl-CoA + NAD+ <=> 2-Methylacetoacetyl-CoA + NADH + H+ (R04203, EC 1.1.1.35). Catalysed by 3-hydroxyacyl-CoA dehydrogenase: MGL_2947.
- (2S,3S)-3-Hydroxy-2-methylbutanoyl-CoA <=> 2-Methylbut-2-enoyl-CoA. (2S,3S)-3-Hydroxy-2-methylbutanoyl-CoA <=> 2-Methylbut-2-enoyl-CoA + H2O (R04204, EC 4.2.1.17). Catalysed by enoyl-CoA hydratase: MGL_0414.
- 2-Methylbut-2-enoyl-CoA <=> (S)-2-Methylbutanoyl-CoA. (S)-2-Methylbutanoyl-CoA + Acceptor <=> 2-Methylbut-2-enoyl-CoA + Reduced acceptor (R03172, EC 1.3.8.5, 1.3.8.7). Catalysed by acyl-CoA dehydrogenase: MGL_3154; short-chain 2-methylacyl-CoA dehydrogenase: MGL_1396.
- CMP-2-aminoethylphosphonate <=> Diacylglyceryl-2-aminoethylphosphonate. CMP-2-aminoethylphosphonate + 1,2-Diacyl-sn-glycerol <=> CMP + Diacylglyceryl-2-aminoethylphosphonate (R04920, EC 2.7.8.1). Catalysed by ethanolaminephosphotransferase: MGL_2593.
- O-1-Alk-1-enyl-2-acyl-sn-glycero-3-phosphoethanolamine <=> 1-Alkenyl-2-acylglycerol. O-1-Alk-1-enyl-2-acyl-sn-glycero-3-phosphoethanolamine + H2O <=> 1-Alkenyl-2-acylglycerol + Ethanolamine phosphate (R07381, EC 3.1.4.3). Catalysed by phospholipase C: MGL_1067, MGL_3075, MGL_3076, MGL_3077, MGL_3326, MGL_4252.
- O-1-Alk-1-enyl-2-acyl-sn-glycero-3-phosphoethanolamine <=> 1-Alkenyl-2-acylglycerol. O-1-Alk-1-enyl-2-acyl-sn-glycero-3-phosphoethanolamine + CMP <=> 1-Alkenyl-2-acylglycerol + CDP-ethanolamine (R07384, EC 2.7.8.1). Catalysed by ethanolaminephosphotransferase: MGL_2593.
- O-1-Alk-1-enyl-2-acyl-sn-glycero-3-phosphoethanolamine <=> 2-Acyl-1-(1-alkenyl)-sn-glycero-3-phosphate. O-1-Alk-1-enyl-2-acyl-sn-glycero-3-phosphoethanolamine + H2O <=> 2-Acyl-1-(1-alkenyl)-sn-glycero-3-phosphate + Ethanolamine (R07385, EC 3.1.4.4). Catalysed by phospholipase D1/2: MGL_0321.
- 5-Hydroxyindoleacetaldehyde <=> 5-Hydroxyindoleacetate. 5-Hydroxyindoleacetaldehyde + NAD+ + H2O <=> 5-Hydroxyindoleacetate + H+ + NADH (R04903, EC 1.2.1.3). Catalysed by aldehyde dehydrogenase (NAD+): MGL_1733, MGL_3017.
- 5-Hydroxykynurenamine <=> 5-Hydroxykynurenine. 5-Hydroxykynurenamine + CO2 <=> 5-Hydroxykynurenine (R04909, EC 4.1.1.28). Catalysed by aromatic-L-amino-acid/L-tryptophan decarboxylase: MGL_3372.
- L-Selenocysteine <=> L-Selenocystathionine. O-Phosphorylhomoserine + L-Selenocysteine <=> L-Selenocystathionine + Orthophosphate (R04944, EC 2.5.1.48). Catalysed by cystathionine gamma-synthase: MGL_0526, MGL_0703.
- Selenohomocysteine <=> L-Selenomethionine. Selenohomocysteine + 5-Methyltetrahydropteroyltri-L-glutamate <=> L-Selenomethionine + Tetrahydropteroyltri-L-glutamate (R09365, EC 2.1.1.14). Catalysed by 5-methyltetrahydropteroyltriglutamate--homocysteine methyltransferase: MGL_1305.
- L-Selenomethionine <=> Selenomethionyl-tRNA(Met). ATP + L-Selenomethionine + tRNA(Met) <=> AMP + Diphosphate + Selenomethionyl-tRNA(Met) (R04773, EC 6.1.1.10). Catalysed by methionyl-tRNA synthetase: MGL_0421, MGL_0586.
- L-Selenocysteine <=> L-Selenocystathionine. O-Succinyl-L-homoserine + L-Selenocysteine <=> L-Selenocystathionine + Succinate (R04946, EC 2.5.1.48). Catalysed by cystathionine gamma-synthase: MGL_0526, MGL_0703.
- trans-3-Chloroacrylic acid <=> trans-3-Chloroallyl aldehyde. trans-3-Chloroallyl aldehyde + H2O <=> trans-3-Chloroacrylic acid + 2 H+ (R05237, EC 1.2.1.3). Catalysed by aldehyde dehydrogenase (NAD+): MGL_1733, MGL_3017.
- trans-3-Chloroallyl aldehyde <=> trans-3-Chloro-2-propene-1-ol. trans-3-Chloro-2-propene-1-ol + NAD+ <=> trans-3-Chloroallyl aldehyde + NADH + H+ (R05233, EC 1.1.1.1). Catalysed by S-(hydroxymethyl)glutathione dehydrogenase / alcohol dehydrogenase: MGL_0044.
- cis-3-Chloroacrylic acid <=> cis-3-Chloroallyl aldehyde. cis-3-Chloroallyl aldehyde + H2O <=> cis-3-Chloroacrylic acid + 2 H+ (R05238, EC 1.2.1.3). Catalysed by aldehyde dehydrogenase (NAD+): MGL_1733, MGL_3017.
- cis-3-Chloroallyl aldehyde <=> cis-3-Chloro-2-propene-1-ol. cis-3-Chloro-2-propene-1-ol + NAD+ <=> cis-3-Chloroallyl aldehyde + NADH + H+ (R05234, EC 1.1.1.1). Catalysed by S-(hydroxymethyl)glutathione dehydrogenase / alcohol dehydrogenase: MGL_0044.
- Chloroacetic acid <=> Chloroacetaldehyde. Chloroacetaldehyde + NAD+ + H2O <=> Chloroacetic acid + NADH + H+ (R05286, EC 1.2.1.3). Catalysed by aldehyde dehydrogenase (NAD+): MGL_1733, MGL_3017.
- 1-Phosphatidyl-1D-myo-inositol 3,5-bisphosphate <=> 1-Phosphatidyl-1D-myo-inositol 3-phosphate. ATP + 1-Phosphatidyl-1D-myo-inositol 3-phosphate <=> ADP + 1-Phosphatidyl-1D-myo-inositol 3,5-bisphosphate (R05802, EC 2.7.1.150). Catalysed by 1-phosphatidylinositol-3-phosphate 5-kinase: MGL_0467.
- L-Allothreonine <=> Glycine. L-Allothreonine <=> Glycine + Acetaldehyde (R06171, EC 4.1.2.48). Catalysed by threonine aldolase: MGL_1950.
- D-Sorbitol <=> L-Sorbose. D-Sorbitol + NADP+ <=> L-Sorbose + NADPH + H+ (R07346, EC 1.1.1.289). Catalysed by sorbose reductase: MGL_3023.
- 1-(1-Alkenyl)-sn-glycero-3-phosphoethanolamine <=> O-1-Alk-1-enyl-2-acyl-sn-glycero-3-phosphoethanolamine. O-1-Alk-1-enyl-2-acyl-sn-glycero-3-phosphoethanolamine + H2O <=> 1-(1-Alkenyl)-sn-glycero-3-phosphoethanolamine + Carboxylate (R07379, EC 3.1.1.4). Catalysed by cytosolic phospholipase A2: MGL_1512.
- (R)-Lipoate <=> Lipoyl-AMP. ATP + (R)-Lipoate <=> Diphosphate + Lipoyl-AMP (R07770, EC 6.3.1.20). Catalysed by lipoate---protein ligase: MGL_1467.
- Phosphatidylinositol-3,4,5-trisphosphate <=> 1-Phosphatidyl-1D-myo-inositol 3,4-bisphosphate. Phosphatidylinositol-3,4,5-trisphosphate + H2O <=> 1-Phosphatidyl-1D-myo-inositol 3,4-bisphosphate + Orthophosphate (R09827, EC 3.1.3.36). Catalysed by inositol polyphosphate 5-phosphatase INPP5B/F: MGL_1783; synaptojanin: MGL_3338.
- Linamarin <=> Acetone cyanohydrin. Linamarin + H2O <=> Acetone cyanohydrin + beta-D-Glucose (R10040, EC 3.2.1.21). Catalysed by beta-glucosidase: MGL_2454.
- Propan-2-ol <=> Acetone. Acetone + NADPH + H+ <=> Propan-2-ol + NADP+ (R01550, EC 1.1.1.80). Catalysed by isopropanol dehydrogenase (NADP+): MGL_3563.
- Very-long-chain (3R)-3-hydroxyacyl-CoA <=> Very-long-chain 3-oxoacyl-CoA. Very-long-chain (3R)-3-hydroxyacyl-CoA + NADP+ <=> Very-long-chain 3-oxoacyl-CoA + NADPH + H+ (R10826, EC 1.1.1.330). Catalysed by 17beta-estradiol 17-dehydrogenase / very-long-chain 3-oxoacyl-CoA reductase: MGL_1839.
- Very-long-chain (3R)-3-hydroxyacyl-CoA <=> Very-long-chain trans-2,3-dehydroacyl-CoA. Very-long-chain (3R)-3-hydroxyacyl-CoA <=> Very-long-chain trans-2,3-dehydroacyl-CoA + H2O (R10827, EC 4.2.1.134). Catalysed by very-long-chain (3R)-3-hydroxyacyl-CoA dehydratase: MGL_2260.
- L-Allothreonine <=> L-2-Amino-3-oxobutanoic acid. L-Allothreonine + NADP+ <=> L-2-Amino-3-oxobutanoic acid + NADPH + H+ (R10851, EC 1.1.1.381). Catalysed by 3-hydroxy acid dehydrogenase / malonic semialdehyde reductase: MGL_0186.
- 1-Phosphatidyl-1D-myo-inositol 3,5-bisphosphate <=> 1-Phosphatidyl-1D-myo-inositol 5-phosphate. 1-Phosphatidyl-1D-myo-inositol 3,5-bisphosphate + H2O <=> 1-Phosphatidyl-1D-myo-inositol 5-phosphate + Orthophosphate (R10928, EC 3.1.3.95). Catalysed by myotubularin-related protein 6/7/8: MGL_2222.
- (S)-2-Aminobutanoate <=> 2-Oxobutanoate. (S)-2-Aminobutanoate + 2-Oxoglutarate <=> 2-Oxobutanoate + L-Glutamate (R10991, EC 2.6.1.42). Catalysed by branched-chain amino acid aminotransferase: MGL_1920.
- (S)-2-Aminobutanoate <=> gamma-L-Glutamyl-L-2-aminobutyrate. ATP + L-Glutamate + (S)-2-Aminobutanoate <=> ADP + Orthophosphate + gamma-L-Glutamyl-L-2-aminobutyrate (R10993, EC 6.3.2.2). Catalysed by glutamate---cysteine ligase catalytic subunit: MGL_2630.
- gamma-L-Glutamyl-L-2-aminobutyrate <=> Ophthalmate. ATP + gamma-L-Glutamyl-L-2-aminobutyrate + Glycine <=> ADP + Orthophosphate + Ophthalmate (R10994, EC 6.3.2.3). Catalysed by glutathione synthase: MGL_0734.
- (R)-Lipoate <=> Enzyme N6-(lipoyl)lysine. ATP + (R)-Lipoate + [Lipoyl-carrier protein]-L-lysine <=> Protein N6-(lipoyl)lysine + AMP + Diphosphate (R11143, EC 6.3.1.20). Catalysed by lipoate---protein ligase: MGL_1467.
- 1-Phosphatidyl-1D-myo-inositol 3,5-bisphosphate <=> 1-Phosphatidyl-1D-myo-inositol 3-phosphate. 1-Phosphatidyl-1D-myo-inositol 3,5-bisphosphate + H2O <=> 1-Phosphatidyl-1D-myo-inositol 3-phosphate + Orthophosphate (R12124, EC 3.1.3.-). Catalysed by phosphatidylinositol 3,5-bisphosphate 5-phosphatase: MGL_2411.
- Dolichol <=> Dolichyl phosphate. CTP + Dolichol <=> CDP + Dolichyl phosphate (R01018, EC 2.7.1.108). Catalysed by dolichol kinase: MGL_1869.
- (R)-Lipoate <=> Lipoylprotein. ATP + (R)-Lipoate + Glycine cleavage system H <=> Lipoylprotein + AMP + Diphosphate (R12433, EC 6.3.1.20). Catalysed by lipoate---protein ligase: MGL_1467.
- Dihydrolipoate <=> Dihydrolipoyl-AMP. ATP + Dihydrolipoate <=> Dihydrolipoyl-AMP + Diphosphate (R12434). Catalysed by lipoate---protein ligase: MGL_1467.
- C22972 <=> C22966 + Hexadecanoic acid. C22972 + H2O <=> C22966 + Hexadecanoic acid (R12687, EC 3.-.-.-). Catalysed by GPI inositol-deacylase: MGL_2686, MGL_2687.
- C22966 <=> C22967. C22966 + H2O <=> C22967 + Unsaturated fatty acid (R13395, EC 3.1.1.-). Catalysed by post-GPI attachment to proteins factor 3: MGL_2065.
- Daidzin <=> Daidzein. Daidzin + H2O <=> Daidzein + beta-D-Glucose (R13051, EC 3.2.1.21). Catalysed by beta-glucosidase: MGL_2454.

## Other genes on the map
- MGL_2011: hypothetical protein [K00411; EC 7.1.1.8]
- MGL_3560: hypothetical protein [K00413]
- MGL_3540: hypothetical protein [K00415]
- MGL_0333: hypothetical protein [K00417]
- MGL_0519: hypothetical protein [K00418]
- MGL_2162: hypothetical protein [K01535; EC 7.1.2.1]
- MGL_0350: hypothetical protein [K01549]
- MGL_2834: hypothetical protein [K02127]
- MGL_2865: hypothetical protein [K02132]
- MGL_2906: hypothetical protein [K02133; EC 7.1.2.2]
- MGL_1635: hypothetical protein [K02134]
- MGL_2001: hypothetical protein [K02135]
- MGL_1703: hypothetical protein [K02136]
- MGL_1673: hypothetical protein [K02137]
- MGL_4109: hypothetical protein [K02138]
- MGL_1555: hypothetical protein [K02139]
- MGL_2635: hypothetical protein [K02140]
- MGL_3843: hypothetical protein [K02141]
- MGL_0128: hypothetical protein [K02142]
- MGL_2032: hypothetical protein [K02144]
- MGL_0569: hypothetical protein [K02145; EC 7.1.2.2]
- MGL_2763: hypothetical protein [K02146]
- MGL_3123: hypothetical protein [K02147]
- MGL_3311: hypothetical protein [K02148]
- MGL_3974: hypothetical protein [K02149]
- MGL_2643: hypothetical protein [K02150]
- MGL_1041: hypothetical protein [K02151]
- MGL_0014: hypothetical protein [K02152]
- MGL_2157: hypothetical protein [K02153]
- MGL_0542: hypothetical protein [K02154]
- MGL_1143: hypothetical protein [K02155]
- MGL_3410: hypothetical protein [K02258]
- MGL_0656: hypothetical protein [K02260]
- MGL_1993: hypothetical protein [K02263]
- MGL_1005: hypothetical protein [K02264]
- MGL_1803: hypothetical protein [K02265]
- MGL_3904: hypothetical protein [K02267]
- MGL_0998: hypothetical protein [K02269]
- MGL_1175: cytochrome c oxidase subunit 7 [K02269]
- MGL_0904: hypothetical protein [K03372; EC 2.3.1.-]
- MGL_0171: hypothetical protein [K03661]
- MGL_3337: hypothetical protein [K03885; EC 1.6.5.9]
- MGL_1562: hypothetical protein [K03937]
- MGL_3922: hypothetical protein [K03938]
- MGL_0775: hypothetical protein [K03939]
- MGL_3749: hypothetical protein [K03948]
- MGL_0473: hypothetical protein [K03949]
- MGL_0982: hypothetical protein [K03950]
- MGL_2100: hypothetical protein [K03952]
- MGL_2742: hypothetical protein [K03953]
- MGL_3405: hypothetical protein [K03955]
- MGL_1613: hypothetical protein [K03959]
- MGL_2330: hypothetical protein [K03963]
- MGL_0498: hypothetical protein [K03964]
- MGL_3054: hypothetical protein [K03965]
- MGL_3621: hypothetical protein [K05289]
- MGL_0172: hypothetical protein [K05290]
- MGL_2394: hypothetical protein [K05291]
- MGL_0360: hypothetical protein [K05292]
- MGL_3743: hypothetical protein [K08738]
- MGL_1345: hypothetical protein [K10256; EC 1.14.19.6, 1.14.19.22]
- MGL_0874: hypothetical protein [K10531; EC 1.14.13.195, 1.14.13.196]
- MGL_2964: hypothetical protein [K11353]
- MGL_0717: hypothetical protein [K19030; EC 2.7.1.105, 3.1.3.46]
- MGL_2848: hypothetical protein [K22337]
- MGL_0668: hypothetical protein [K25162]

## Modules complete in this genome
- Valine/isoleucine biosynthesis, pyruvate => valine / 2-oxobutanoate => isoleucine (M00019)
- Shikimate pathway, phosphoenolpyruvate + erythrose-4P => chorismate (M00022)
- Tryptophan biosynthesis, chorismate => tryptophan (M00023)
- GABA (gamma-Aminobutyrate) shunt (M00027)
- C10-C20 isoprenoid biosynthesis, non-plant eukaryotes (M00367)
- Histidine biosynthesis, PRPP => histidine (M00026)
- Ornithine biosynthesis, glutamate => ornithine (M00028)
- De novo purine biosynthesis, PRPP + glutamine => IMP (M00048)
- Adenine ribonucleotide biosynthesis, IMP => ADP,ATP (M00049)
- Guanine ribonucleotide biosynthesis, IMP => GDP,GTP (M00050)
- Pyrimidine ribonucleotide biosynthesis, UMP => UDP/UTP,CDP/CTP (M00052)
- Polyamine biosynthesis, arginine => ornithine => putrescine (M00134)
- Deoxyribonucleotide biosynthesis, ADP/GDP/CDP/UDP => dATP/dGTP/dCTP/dUTP (M00053)
- beta-Oxidation, acyl-CoA synthesis (M00086)
- C1-unit interconversion, eukaryotes (M00141)
- NADH dehydrogenase (ubiquinone) Fe-S protein/flavoprotein complex, mitochondria (M00143)
- Succinate dehydrogenase (ubiquinone) (M00148)
- Citrate cycle, first carbon oxidation, oxaloacetate => 2-oxoglutarate (M00010)
- Citrate cycle, second carbon oxidation, 2-oxoglutarate => oxaloacetate (M00011)
- Glyoxylate cycle (M00012)
- Glycolysis, core module involving three-carbon compounds (M00002)
- Gluconeogenesis, oxaloacetate => fructose-6P (M00003)
- Pentose phosphate pathway (Pentose phosphate cycle) (M00004)
- PRPP biosynthesis, ribose-5P => PRPP (M00005)
- Lysine biosynthesis, 2-oxoglutarate => 2-oxoadipate (M00433)
- Pentose phosphate pathway, oxidative phase, glucose-6P => ribulose-5P (M00006)
- Glycolysis (Embden-Meyerhof pathway), glucose => pyruvate (M00001)
- Pentose phosphate pathway, non-oxidative phase, fructose-6P => ribose-5P (M00007)
- Citrate cycle (TCA cycle, Krebs cycle) (M00009)
- Proline biosynthesis, glutamate => proline (M00015)
- Threonine biosynthesis, aspartate => homoserine => threonine (M00018)
- Biotin biosynthesis, pimeloyl-ACP/CoA => biotin (M00123)
- Acylglycerol degradation (M00098)
- Sphingosine degradation (M00100)
- Assimilatory sulfate reduction, sulfate => H2S (M00176)
- UDP-Glc biosynthesis, Glc => UDP-Glc (M00549)
- Glycine cleavage system (M00621)
- UDP-Gal biosynthesis, Gal => UDP-Gal (M00554)
- Isoleucine biosynthesis, threonine => 2-oxobutanoate => isoleucine (M00570)
- Leucine biosynthesis, 2-oxoisovalerate => 2-oxoisocaproate (M00432)
- Fatty acid biosynthesis, elongation (M00083)
- Pyruvate oxidation, pyruvate => acetyl-CoA (M00307)
- beta-Oxidation (M00087)
- Phosphatidylcholine (PC) biosynthesis, PE => PC (M00091)
- Phosphatidylethanolamine (PE) biosynthesis, PA => PS => PE (M00093)
- Arginine biosynthesis, ornithine => arginine (M00844)
- Lipoic acid biosynthesis, eukaryotes, octanoyl-ACP => dihydrolipoyl-H (M00882)
- Pyrimidine deoxyribonucleotide biosynthesis, UDP => dTTP (M00938)
- Pyridoxal phosphate biosynthesis, R5P + glyceraldehyde-3P + glutamine => pyridoxal-P (M00916)
- Thiamine biosynthesis, pyridoxal-5P => TMP/thiamine/TPP (M00898)
- UDP-Galf biosynthesis, UDP-Glc => UDP-Galf (M01004)
- GDP-Man biosynthesis, Man => GDP-Man (M01015)
- GDP-Man biosynthesis, Fru-6P => GDP-Man (M01000)

## Related pathways
- Glycolysis / Gluconeogenesis; Citrate cycle (TCA cycle); Pentose phosphate pathway; Pentose and glucuronate interconversions; Fructose and mannose metabolism; Galactose metabolism; Ascorbate and aldarate metabolism; Fatty acid biosynthesis; Fatty acid elongation; Fatty acid degradation; Steroid biosynthesis; Ubiquinone and other terpenoid-quinone biosynthesis; Oxidative phosphorylation; Arginine biosynthesis; Purine metabolism; Pyrimidine metabolism; Alanine, aspartate and glutamate metabolism; Glycine, serine and threonine metabolism; Monobactam biosynthesis; Cysteine and methionine metabolism; Valine, leucine and isoleucine degradation; Valine, leucine and isoleucine biosynthesis; Lysine biosynthesis; Lysine degradation; Arginine and proline metabolism; Carbapenem biosynthesis; Histidine metabolism; Tyrosine metabolism; Phenylalanine metabolism; Tryptophan metabolism; Phenylalanine, tyrosine and tryptophan biosynthesis; beta-Alanine metabolism; Taurine and hypotaurine metabolism; Phosphonate and phosphinate metabolism; Selenocompound metabolism; Cyanoamino acid metabolism; D-Amino acid metabolism; Glutathione metabolism; Starch and sucrose metabolism; N-Glycan biosynthesis; Various types of N-glycan biosynthesis; Other types of O-glycan biosynthesis; Mannose type O-glycan biosynthesis; Amino sugar and nucleotide sugar metabolism; Glycerolipid metabolism; Inositol phosphate metabolism; Glycosylphosphatidylinositol (GPI)-anchor biosynthesis; Glycerophospholipid metabolism; Ether lipid metabolism; Arachidonic acid metabolism; alpha-Linolenic acid metabolism; Sphingolipid metabolism; Glycosphingolipid biosynthesis - ganglio series; Pyruvate metabolism; Glyoxylate and dicarboxylate metabolism; Propanoate metabolism; Butanoate metabolism; C5-Branched dibasic acid metabolism; One carbon pool by folate; Methane metabolism; Thiamine metabolism; Riboflavin metabolism; Vitamin B6 metabolism; Nicotinate and nicotinamide metabolism; Pantothenate and CoA biosynthesis; Biotin metabolism; Lipoic acid metabolism; Folate biosynthesis; Porphyrin metabolism; Terpenoid backbone biosynthesis; Sesquiterpenoid and triterpenoid biosynthesis; Nitrogen metabolism; Sulfur metabolism; Biosynthesis of various plant secondary metabolites; Biosynthesis of unsaturated fatty acids
